Tetracycline biosynthesis in Cyanothece sp. (strain PCC 8801)
Subsystem of Path2Models BMID000000141650, a genome-scale metabolic model of Cyanothece sp. (strain PCC 8801). It holds 1 reaction and 4 genes.
The model assigns no subsystems; reactions are grouped by the KEGG pathway of their KEGG reaction, so a group may be only a fragment of its pathway. Arrows are two-way because the pipeline did not curate directions.

- H(+) + malonyl-CoA(5-) + ADP + phosphate <=> acetyl-CoA(4-) + ATP + bicarbonate in the intracellular. Acetyl-CoA:carbon-dioxide ligase (ADP-forming) (EC 6.4.1.2), encoded by PCC8801_0202 or PCC8801_0548 or PCC8801_0910 or PCC8801_1426.

Genes: PCC8801_0202, PCC8801_0548, PCC8801_0910, PCC8801_1426